Reactions with no subsystem in Escherichia coli str. K-12 substr. MG1655 (part 39 of 91)
Subsystem of iML1515_RBA (SchubertP/DeleteriousGenes), a genome-scale metabolic model of Escherichia coli str. K-12 substr. MG1655. It holds 5462 reactions and 1613 genes.

- 0.001 N-Formylmethionyl-tRNA [cytosol] + 0.503 GTP [cytosol] + 0.756 H2O [cytosol] + 0.009 L-Alanyl-tRNA(Ala) [cytosol] + 0.004 L-Cysteinyl-tRNA(Cys) [cytosol] + 0.013 L-Aspartyl-tRNA(Asp) [cytosol] + 0.011 L-Glutamyl-tRNA(Glu) [cytosol] + 0.004 L-Phenylalanyl-tRNA(Phe) [cytosol] + 0.022 Glycyl-tRNA(Gly) [cytosol] + 0.012 L-Histidyl-tRNA(His) [cytosol] + 0.01 L-Isoleucyl-tRNA(Ile) [cytosol] + 0.01 L-Lysine-tRNA (Lys) [cytosol] + 0.042 L-Leucyl-tRNA(Leu) [cytosol] + 0.005 L-Methionyl-tRNA (Met) [cytosol] + 0.01 L-Asparaginyl-tRNA(Asn) [cytosol] + 0.013 L-Prolyl-tRNA(Pro) [cytosol] + 0.011 L-Glutaminyl-tRNA(Gln) [cytosol] + 0.021 L-Arginyl-tRNA(Arg) [cytosol] + 0.013 L-Seryl-tRNA(Ser) [cytosol] + 0.012 L-Threonyl-tRNA(Thr) [cytosol] + 0.025 L-Valyl-tRNA(Val) [cytosol] + 0.004 L-Tyrosyl-tRNA(Tyr) [cytosol] + 0.251 ATP [cytosol] => 0.006 TRNA(Met) [cytosol] + 0.001 L-Methionine [cytosol] + 0.001 Formate [cytosol] + 0.503 GDP [cytosol] + 0.754 Phosphate [cytosol] + 1.006 H+ [cytosol] + 0.009 TRNA(Ala) [cytosol] + 0.004 TRNA(Cys) [cytosol] + 0.013 TRNA(Asp) [cytosol] + 0.011 TRNA (Glu) [cytosol] + 0.004 TRNA(Phe) [cytosol] + 0.022 TRNA(Gly) [cytosol] + 0.012 TRNA(His) [cytosol] + 0.01 TRNA(Ile) [cytosol] + 0.01 TRNA(Lys) [cytosol] + 0.042 TRNA(Leu) [cytosol] + 0.01 TRNA Asn C10H17O10PR2 [cytosol] + 0.013 TRNA(Pro) [cytosol] + 0.011 TRNA(Gln) [cytosol] + 0.021 TRNA(Arg) [cytosol] + 0.013 TRNA(Ser) [cytosol] + 0.012 TRNA(Thr) [cytosol] + 0.025 TRNA(Val) [cytosol] + 0.004 TRNA(Tyr) [cytosol] + 0.251 capacity pm_translation [cytosol] + 0.251 ADP [cytosol] + 0.0251 capacity pm_folding [cytosol] + macromolecule b1858 (P0A9X1) [inner membrane]. production reaction for b1858 (µmol), no gene assigned.
- 0.001 N-Formylmethionyl-tRNA [cytosol] + 0.523 GTP [cytosol] + 0.786 H2O [cytosol] + 0.033 L-Alanyl-tRNA(Ala) [cytosol] + 0.002 L-Cysteinyl-tRNA(Cys) [cytosol] + 0.009 L-Aspartyl-tRNA(Asp) [cytosol] + 0.004 L-Glutamyl-tRNA(Glu) [cytosol] + 0.012 L-Phenylalanyl-tRNA(Phe) [cytosol] + 0.021 Glycyl-tRNA(Gly) [cytosol] + 0.002 L-Histidyl-tRNA(His) [cytosol] + 0.018 L-Isoleucyl-tRNA(Ile) [cytosol] + 0.006 L-Lysine-tRNA (Lys) [cytosol] + 0.047 L-Leucyl-tRNA(Leu) [cytosol] + 0.013 L-Methionyl-tRNA (Met) [cytosol] + 0.003 L-Asparaginyl-tRNA(Asn) [cytosol] + 0.01 L-Prolyl-tRNA(Pro) [cytosol] + 0.005 L-Glutaminyl-tRNA(Gln) [cytosol] + 0.009 L-Arginyl-tRNA(Arg) [cytosol] + 0.015 L-Seryl-tRNA(Ser) [cytosol] + 0.013 L-Threonyl-tRNA(Thr) [cytosol] + 0.03 L-Valyl-tRNA(Val) [cytosol] + 0.005 L-Tryptophanyl-tRNA(Trp) [cytosol] + 0.004 L-Tyrosyl-tRNA(Tyr) [cytosol] + 0.261 ATP [cytosol] => 0.014 TRNA(Met) [cytosol] + 0.001 L-Methionine [cytosol] + 0.001 Formate [cytosol] + 0.523 GDP [cytosol] + 0.784 Phosphate [cytosol] + 1.046 H+ [cytosol] + 0.033 TRNA(Ala) [cytosol] + 0.002 TRNA(Cys) [cytosol] + 0.009 TRNA(Asp) [cytosol] + 0.004 TRNA (Glu) [cytosol] + 0.012 TRNA(Phe) [cytosol] + 0.021 TRNA(Gly) [cytosol] + 0.002 TRNA(His) [cytosol] + 0.018 TRNA(Ile) [cytosol] + 0.006 TRNA(Lys) [cytosol] + 0.047 TRNA(Leu) [cytosol] + 0.003 TRNA Asn C10H17O10PR2 [cytosol] + 0.01 TRNA(Pro) [cytosol] + 0.005 TRNA(Gln) [cytosol] + 0.009 TRNA(Arg) [cytosol] + 0.015 TRNA(Ser) [cytosol] + 0.013 TRNA(Thr) [cytosol] + 0.03 TRNA(Val) [cytosol] + 0.005 TRNA(Trp) [cytosol] + 0.004 TRNA(Tyr) [cytosol] + 0.261 capacity pm_translation [cytosol] + 0.261 ADP [cytosol] + 0.0261 capacity pm_folding [cytosol] + macromolecule b1859 (P39832) [inner membrane]. production reaction for b1859 (µmol), no gene assigned.
- 0.001 N-Formylmethionyl-tRNA + 0.301 GTP + 0.453 H2O + 0.016 L-Alanyl-tRNA(Ala) + 0.002 L-Cysteinyl-tRNA(Cys) + 0.008 L-Aspartyl-tRNA(Asp) + 0.013 L-Glutamyl-tRNA(Glu) + 0.006 L-Phenylalanyl-tRNA(Phe) + 0.003 Glycyl-tRNA(Gly) + 0.004 L-Histidyl-tRNA(His) + 0.008 L-Isoleucyl-tRNA(Ile) + 0.007 L-Lysine-tRNA (Lys) + 0.011 L-Leucyl-tRNA(Leu) + 0.003 L-Methionyl-tRNA (Met) + 0.003 L-Asparaginyl-tRNA(Asn) + 0.006 L-Prolyl-tRNA(Pro) + 0.009 L-Glutaminyl-tRNA(Gln) + 0.011 L-Arginyl-tRNA(Arg) + 0.007 L-Seryl-tRNA(Ser) + 0.01 L-Threonyl-tRNA(Thr) + 0.015 L-Valyl-tRNA(Val) + 0.004 L-Tryptophanyl-tRNA(Trp) + 0.004 L-Tyrosyl-tRNA(Tyr) + 0.001 Magnesium + 0.15 ATP => 0.004 TRNA(Met) + 0.001 L-Methionine + 0.001 Formate + 0.301 GDP + 0.451 Phosphate + 0.602 H+ + 0.016 TRNA(Ala) + 0.002 TRNA(Cys) + 0.008 TRNA(Asp) + 0.013 TRNA (Glu) + 0.006 TRNA(Phe) + 0.003 TRNA(Gly) + 0.004 TRNA(His) + 0.008 TRNA(Ile) + 0.007 TRNA(Lys) + 0.011 TRNA(Leu) + 0.003 TRNA Asn C10H17O10PR2 + 0.006 TRNA(Pro) + 0.009 TRNA(Gln) + 0.011 TRNA(Arg) + 0.007 TRNA(Ser) + 0.01 TRNA(Thr) + 0.015 TRNA(Val) + 0.004 TRNA(Trp) + 0.004 TRNA(Tyr) + 0.15 capacity pm_translation + 0.15 ADP + 0.015 capacity pm_folding + macromolecule b1865 (P0AFC0) in the cytosol. production reaction for b1865 (µmol), no gene assigned.
- macromolecule b1865 (P0AFC0) [cytosol] + 11.6741 fwd efficiency NTPP5_iso1_enzyme [cytosol] => 0.15 compartment density for c [cytosol] + 0.15 compartment density for cell [cell]. NTPP5_iso1_enzyme concentration (µmol), encoded by nudB.
- macromolecule b1865 (P0AFC0) [cytosol] + 11.233 fwd efficiency DNTPPA_iso2_enzyme [cytosol] => 0.15 compartment density for c [cytosol] + 0.15 compartment density for cell [cell]. DNTPPA_iso2_enzyme concentration (µmol), encoded by nudB.
- 0.001 N-Formylmethionyl-tRNA + 1.181 GTP + 1.773 H2O + 0.057 L-Alanyl-tRNA(Ala) + 0.005 L-Cysteinyl-tRNA(Cys) + 0.046 L-Aspartyl-tRNA(Asp) + 0.04 L-Glutamyl-tRNA(Glu) + 0.029 L-Phenylalanyl-tRNA(Phe) + 0.043 Glycyl-tRNA(Gly) + 0.009 L-Histidyl-tRNA(His) + 0.029 L-Isoleucyl-tRNA(Ile) + 0.032 L-Lysine-tRNA (Lys) + 0.058 L-Leucyl-tRNA(Leu) + 0.021 L-Methionyl-tRNA (Met) + 0.023 L-Asparaginyl-tRNA(Asn) + 0.027 L-Prolyl-tRNA(Pro) + 0.019 L-Glutaminyl-tRNA(Gln) + 0.042 L-Arginyl-tRNA(Arg) + 0.02 L-Seryl-tRNA(Ser) + 0.032 L-Threonyl-tRNA(Thr) + 0.04 L-Valyl-tRNA(Val) + 0.004 L-Tryptophanyl-tRNA(Trp) + 0.014 L-Tyrosyl-tRNA(Tyr) + 0.59 ATP => 0.022 TRNA(Met) + 0.001 L-Methionine + 0.001 Formate + 1.181 GDP + 1.771 Phosphate + 2.362 H+ + 0.057 TRNA(Ala) + 0.005 TRNA(Cys) + 0.046 TRNA(Asp) + 0.04 TRNA (Glu) + 0.029 TRNA(Phe) + 0.043 TRNA(Gly) + 0.009 TRNA(His) + 0.029 TRNA(Ile) + 0.032 TRNA(Lys) + 0.058 TRNA(Leu) + 0.023 TRNA Asn C10H17O10PR2 + 0.027 TRNA(Pro) + 0.019 TRNA(Gln) + 0.042 TRNA(Arg) + 0.02 TRNA(Ser) + 0.032 TRNA(Thr) + 0.04 TRNA(Val) + 0.004 TRNA(Trp) + 0.014 TRNA(Tyr) + 0.59 capacity pm_translation + 0.59 ADP + 0.059 capacity pm_folding + macromolecule b1866 (P21889) in the cytosol. production reaction for b1866 (µmol), no gene assigned.
- 0.001 N-Formylmethionyl-tRNA + 0.495 GTP + 0.744 H2O + 0.022 L-Alanyl-tRNA(Ala) + 0.004 L-Cysteinyl-tRNA(Cys) + 0.016 L-Aspartyl-tRNA(Asp) + 0.018 L-Glutamyl-tRNA(Glu) + 0.014 L-Phenylalanyl-tRNA(Phe) + 0.014 Glycyl-tRNA(Gly) + 0.009 L-Histidyl-tRNA(His) + 0.017 L-Isoleucyl-tRNA(Ile) + 0.009 L-Lysine-tRNA (Lys) + 0.023 L-Leucyl-tRNA(Leu) + 0.009 L-Methionyl-tRNA (Met) + 0.012 L-Asparaginyl-tRNA(Asn) + 0.009 L-Prolyl-tRNA(Pro) + 0.008 L-Glutaminyl-tRNA(Gln) + 0.015 L-Arginyl-tRNA(Arg) + 0.018 L-Seryl-tRNA(Ser) + 0.008 L-Threonyl-tRNA(Thr) + 0.015 L-Valyl-tRNA(Val) + 0.002 L-Tryptophanyl-tRNA(Trp) + 0.005 L-Tyrosyl-tRNA(Tyr) + 0.247 ATP => 0.01 TRNA(Met) + 0.001 L-Methionine + 0.001 Formate + 0.495 GDP + 0.742 Phosphate + 0.99 H+ + 0.022 TRNA(Ala) + 0.004 TRNA(Cys) + 0.016 TRNA(Asp) + 0.018 TRNA (Glu) + 0.014 TRNA(Phe) + 0.014 TRNA(Gly) + 0.009 TRNA(His) + 0.017 TRNA(Ile) + 0.009 TRNA(Lys) + 0.023 TRNA(Leu) + 0.012 TRNA Asn C10H17O10PR2 + 0.009 TRNA(Pro) + 0.008 TRNA(Gln) + 0.015 TRNA(Arg) + 0.018 TRNA(Ser) + 0.008 TRNA(Thr) + 0.015 TRNA(Val) + 0.002 TRNA(Trp) + 0.005 TRNA(Tyr) + 0.247 capacity pm_translation + 0.247 ADP + 0.0247 capacity pm_folding + macromolecule b1870 (P76290) in the cytosol. production reaction for b1870 (µmol), no gene assigned.
- 2 macromolecule b1870 (P76290) [cytosol] + 0.19008 fwd efficiency CXSAMS_enzyme [cytosol] => 0.494 compartment density for c [cytosol] + 0.494 compartment density for cell [cell]. CXSAMS_enzyme concentration (µmol), encoded by cmoA.
- 0.001 N-Formylmethionyl-tRNA [cytosol] + 1.619 GTP [cytosol] + 5.666 H2O [cytosol] + 0.09 L-Alanyl-tRNA(Ala) [cytosol] + 0.005 L-Cysteinyl-tRNA(Cys) [cytosol] + 0.037 L-Aspartyl-tRNA(Asp) [cytosol] + 0.046 L-Glutamyl-tRNA(Glu) [cytosol] + 0.022 L-Phenylalanyl-tRNA(Phe) [cytosol] + 0.072 Glycyl-tRNA(Gly) [cytosol] + 0.026 L-Histidyl-tRNA(His) [cytosol] + 0.044 L-Isoleucyl-tRNA(Ile) [cytosol] + 0.051 L-Lysine-tRNA (Lys) [cytosol] + 0.059 L-Leucyl-tRNA(Leu) [cytosol] + 0.024 L-Methionyl-tRNA (Met) [cytosol] + 0.035 L-Asparaginyl-tRNA(Asn) [cytosol] + 0.039 L-Prolyl-tRNA(Pro) [cytosol] + 0.042 L-Glutaminyl-tRNA(Gln) [cytosol] + 0.029 L-Arginyl-tRNA(Arg) [cytosol] + 0.039 L-Seryl-tRNA(Ser) [cytosol] + 0.052 L-Threonyl-tRNA(Thr) [cytosol] + 0.048 L-Valyl-tRNA(Val) [cytosol] + 0.021 L-Tryptophanyl-tRNA(Trp) [cytosol] + 0.028 L-Tyrosyl-tRNA(Tyr) [cytosol] + 0.001 Bis-molybdopterin guanine dinucleotide [cytosol] + 4.045 ATP [cytosol] => 0.025 TRNA(Met) [cytosol] + 0.001 L-Methionine [cytosol] + 0.001 Formate [cytosol] + 1.619 GDP [cytosol] + 5.664 Phosphate [cytosol] + 6.474 H+ [cytosol] + 0.09 TRNA(Ala) [cytosol] + 0.005 TRNA(Cys) [cytosol] + 0.037 TRNA(Asp) [cytosol] + 0.046 TRNA (Glu) [cytosol] + 0.022 TRNA(Phe) [cytosol] + 0.072 TRNA(Gly) [cytosol] + 0.026 TRNA(His) [cytosol] + 0.044 TRNA(Ile) [cytosol] + 0.051 TRNA(Lys) [cytosol] + 0.059 TRNA(Leu) [cytosol] + 0.035 TRNA Asn C10H17O10PR2 [cytosol] + 0.039 TRNA(Pro) [cytosol] + 0.042 TRNA(Gln) [cytosol] + 0.029 TRNA(Arg) [cytosol] + 0.039 TRNA(Ser) [cytosol] + 0.052 TRNA(Thr) [cytosol] + 0.048 TRNA(Val) [cytosol] + 0.021 TRNA(Trp) [cytosol] + 0.028 TRNA(Tyr) [cytosol] + 0.809 capacity pm_translation [cytosol] + 4.045 ADP [cytosol] + 0.0809 capacity pm_folding [cytosol] + 0.809 capacity pm_secretion [cytosol] + macromolecule b1872 (P46923) [inner membrane]. production reaction for b1872 (µmol), no gene assigned.
- macromolecule b1872 (P46923) [inner membrane] + macromolecule b1873 (P52005) [inner membrane] + 15.84 fwd efficiency DMSOR1pp_enzyme [cytosol] => 1.175 compartment density for im [inner membrane] + 1.175 compartment density for cell [cell]. DMSOR1pp_enzyme concentration (µmol), encoded by torZ and torY.
- macromolecule b1872 (P46923) [inner membrane] + macromolecule b1873 (P52005) [inner membrane] + 15.84 fwd efficiency TMAOR1pp_iso2_enzyme [cytosol] => 1.175 compartment density for im [inner membrane] + 1.175 compartment density for cell [cell]. TMAOR1pp_iso2_enzyme concentration (µmol), encoded by torZ and torY.
- macromolecule b1872 (P46923) [inner membrane] + macromolecule b1873 (P52005) [inner membrane] + 15.84 fwd efficiency DMSOR2pp_enzyme [cytosol] => 1.175 compartment density for im [inner membrane] + 1.175 compartment density for cell [cell]. DMSOR2pp_enzyme concentration (µmol), encoded by torZ and torY.
- macromolecule b1872 (P46923) [inner membrane] + macromolecule b1873 (P52005) [inner membrane] + 15.84 fwd efficiency TMAOR2pp_iso2_enzyme [cytosol] => 1.175 compartment density for im [inner membrane] + 1.175 compartment density for cell [cell]. TMAOR2pp_iso2_enzyme concentration (µmol), encoded by torZ and torY.
- 0.001 N-Formylmethionyl-tRNA [cytosol] + 0.733 GTP [cytosol] + 1.101 H2O [cytosol] + 0.042 L-Alanyl-tRNA(Ala) [cytosol] + 0.01 L-Cysteinyl-tRNA(Cys) [cytosol] + 0.024 L-Aspartyl-tRNA(Asp) [cytosol] + 0.023 L-Glutamyl-tRNA(Glu) [cytosol] + 0.011 L-Phenylalanyl-tRNA(Phe) [cytosol] + 0.025 Glycyl-tRNA(Gly) [cytosol] + 0.015 L-Histidyl-tRNA(His) [cytosol] + 0.018 L-Isoleucyl-tRNA(Ile) [cytosol] + 0.027 L-Lysine-tRNA (Lys) [cytosol] + 0.03 L-Leucyl-tRNA(Leu) [cytosol] + 0.01 L-Methionyl-tRNA (Met) [cytosol] + 0.011 L-Asparaginyl-tRNA(Asn) [cytosol] + 0.011 L-Prolyl-tRNA(Pro) [cytosol] + 0.02 L-Glutaminyl-tRNA(Gln) [cytosol] + 0.01 L-Arginyl-tRNA(Arg) [cytosol] + 0.026 L-Seryl-tRNA(Ser) [cytosol] + 0.022 L-Threonyl-tRNA(Thr) [cytosol] + 0.014 L-Valyl-tRNA(Val) [cytosol] + 0.005 L-Tryptophanyl-tRNA(Trp) [cytosol] + 0.012 L-Tyrosyl-tRNA(Tyr) [cytosol] + 0.366 ATP [cytosol] => 0.011 TRNA(Met) [cytosol] + 0.001 L-Methionine [cytosol] + 0.001 Formate [cytosol] + 0.733 GDP [cytosol] + 1.099 Phosphate [cytosol] + 1.466 H+ [cytosol] + 0.042 TRNA(Ala) [cytosol] + 0.01 TRNA(Cys) [cytosol] + 0.024 TRNA(Asp) [cytosol] + 0.023 TRNA (Glu) [cytosol] + 0.011 TRNA(Phe) [cytosol] + 0.025 TRNA(Gly) [cytosol] + 0.015 TRNA(His) [cytosol] + 0.018 TRNA(Ile) [cytosol] + 0.027 TRNA(Lys) [cytosol] + 0.03 TRNA(Leu) [cytosol] + 0.011 TRNA Asn C10H17O10PR2 [cytosol] + 0.011 TRNA(Pro) [cytosol] + 0.02 TRNA(Gln) [cytosol] + 0.01 TRNA(Arg) [cytosol] + 0.026 TRNA(Ser) [cytosol] + 0.022 TRNA(Thr) [cytosol] + 0.014 TRNA(Val) [cytosol] + 0.005 TRNA(Trp) [cytosol] + 0.012 TRNA(Tyr) [cytosol] + 0.366 capacity pm_translation [cytosol] + 0.366 ADP [cytosol] + 0.0366 capacity pm_folding [cytosol] + macromolecule b1873 (P52005) [inner membrane]. production reaction for b1873 (µmol), no gene assigned.
- 0.001 N-Formylmethionyl-tRNA + 1.155 GTP + 1.734 H2O + 0.066 L-Alanyl-tRNA(Ala) + 0.004 L-Cysteinyl-tRNA(Cys) + 0.036 L-Aspartyl-tRNA(Asp) + 0.048 L-Glutamyl-tRNA(Glu) + 0.019 L-Phenylalanyl-tRNA(Phe) + 0.039 Glycyl-tRNA(Gly) + 0.014 L-Histidyl-tRNA(His) + 0.026 L-Isoleucyl-tRNA(Ile) + 0.033 L-Lysine-tRNA (Lys) + 0.059 L-Leucyl-tRNA(Leu) + 0.022 L-Methionyl-tRNA (Met) + 0.019 L-Asparaginyl-tRNA(Asn) + 0.019 L-Prolyl-tRNA(Pro) + 0.027 L-Glutaminyl-tRNA(Gln) + 0.032 L-Arginyl-tRNA(Arg) + 0.016 L-Seryl-tRNA(Ser) + 0.029 L-Threonyl-tRNA(Thr) + 0.041 L-Valyl-tRNA(Val) + 0.005 L-Tryptophanyl-tRNA(Trp) + 0.023 L-Tyrosyl-tRNA(Tyr) + 0.577 ATP => 0.023 TRNA(Met) + 0.001 L-Methionine + 0.001 Formate + 1.155 GDP + 1.732 Phosphate + 2.31 H+ + 0.066 TRNA(Ala) + 0.004 TRNA(Cys) + 0.036 TRNA(Asp) + 0.048 TRNA (Glu) + 0.019 TRNA(Phe) + 0.039 TRNA(Gly) + 0.014 TRNA(His) + 0.026 TRNA(Ile) + 0.033 TRNA(Lys) + 0.059 TRNA(Leu) + 0.019 TRNA Asn C10H17O10PR2 + 0.019 TRNA(Pro) + 0.027 TRNA(Gln) + 0.032 TRNA(Arg) + 0.016 TRNA(Ser) + 0.029 TRNA(Thr) + 0.041 TRNA(Val) + 0.005 TRNA(Trp) + 0.023 TRNA(Tyr) + 0.577 capacity pm_translation + 0.577 ADP + 0.0577 capacity pm_folding + macromolecule b1876 (P11875) in the cytosol. production reaction for b1876 (µmol), no gene assigned.
- 0.001 N-Formylmethionyl-tRNA + 0.949 GTP + 1.425 H2O + 0.047 L-Alanyl-tRNA(Ala) + 0.003 L-Cysteinyl-tRNA(Cys) + 0.03 L-Aspartyl-tRNA(Asp) + 0.026 L-Glutamyl-tRNA(Glu) + 0.02 L-Phenylalanyl-tRNA(Phe) + 0.028 Glycyl-tRNA(Gly) + 0.013 L-Histidyl-tRNA(His) + 0.024 L-Isoleucyl-tRNA(Ile) + 0.025 L-Lysine-tRNA (Lys) + 0.06 L-Leucyl-tRNA(Leu) + 0.005 L-Methionyl-tRNA (Met) + 0.023 L-Asparaginyl-tRNA(Asn) + 0.026 L-Prolyl-tRNA(Pro) + 0.024 L-Glutaminyl-tRNA(Gln) + 0.027 L-Arginyl-tRNA(Arg) + 0.021 L-Seryl-tRNA(Ser) + 0.018 L-Threonyl-tRNA(Thr) + 0.026 L-Valyl-tRNA(Val) + 0.009 L-Tryptophanyl-tRNA(Trp) + 0.019 L-Tyrosyl-tRNA(Tyr) + 0.474 ATP => 0.006 TRNA(Met) + 0.001 L-Methionine + 0.001 Formate + 0.949 GDP + 1.423 Phosphate + 1.898 H+ + 0.047 TRNA(Ala) + 0.003 TRNA(Cys) + 0.03 TRNA(Asp) + 0.026 TRNA (Glu) + 0.02 TRNA(Phe) + 0.028 TRNA(Gly) + 0.013 TRNA(His) + 0.024 TRNA(Ile) + 0.025 TRNA(Lys) + 0.06 TRNA(Leu) + 0.023 TRNA Asn C10H17O10PR2 + 0.026 TRNA(Pro) + 0.024 TRNA(Gln) + 0.027 TRNA(Arg) + 0.021 TRNA(Ser) + 0.018 TRNA(Thr) + 0.026 TRNA(Val) + 0.009 TRNA(Trp) + 0.019 TRNA(Tyr) + 0.474 capacity pm_translation + 0.474 ADP + 0.0474 capacity pm_folding + macromolecule b1896 (P31677) in the cytosol. production reaction for b1896 (µmol), no gene assigned.
- macromolecule b1896 (P31677) [cytosol] + 5.67072 fwd efficiency TRE6PS_enzyme [cytosol] => 0.474 compartment density for c [cytosol] + 0.474 compartment density for cell [cell]. TRE6PS_enzyme concentration (µmol), encoded by otsA.
- 0.001 N-Formylmethionyl-tRNA + 0.533 GTP + 0.801 H2O + 0.031 L-Alanyl-tRNA(Ala) + 0.001 L-Cysteinyl-tRNA(Cys) + 0.016 L-Aspartyl-tRNA(Asp) + 0.016 L-Glutamyl-tRNA(Glu) + 0.009 L-Phenylalanyl-tRNA(Phe) + 0.02 Glycyl-tRNA(Gly) + 0.007 L-Histidyl-tRNA(His) + 0.016 L-Isoleucyl-tRNA(Ile) + 0.01 L-Lysine-tRNA (Lys) + 0.026 L-Leucyl-tRNA(Leu) + 0.008 L-Methionyl-tRNA (Met) + 0.005 L-Asparaginyl-tRNA(Asn) + 0.015 L-Prolyl-tRNA(Pro) + 0.016 L-Glutaminyl-tRNA(Gln) + 0.014 L-Arginyl-tRNA(Arg) + 0.014 L-Seryl-tRNA(Ser) + 0.016 L-Threonyl-tRNA(Thr) + 0.016 L-Valyl-tRNA(Val) + 0.005 L-Tryptophanyl-tRNA(Trp) + 0.005 L-Tyrosyl-tRNA(Tyr) + 0.001 Magnesium + 0.266 ATP => 0.009 TRNA(Met) + 0.001 L-Methionine + 0.001 Formate + 0.533 GDP + 0.799 Phosphate + 1.066 H+ + 0.031 TRNA(Ala) + 0.001 TRNA(Cys) + 0.016 TRNA(Asp) + 0.016 TRNA (Glu) + 0.009 TRNA(Phe) + 0.02 TRNA(Gly) + 0.007 TRNA(His) + 0.016 TRNA(Ile) + 0.01 TRNA(Lys) + 0.026 TRNA(Leu) + 0.005 TRNA Asn C10H17O10PR2 + 0.015 TRNA(Pro) + 0.016 TRNA(Gln) + 0.014 TRNA(Arg) + 0.014 TRNA(Ser) + 0.016 TRNA(Thr) + 0.016 TRNA(Val) + 0.005 TRNA(Trp) + 0.005 TRNA(Tyr) + 0.266 capacity pm_translation + 0.266 ADP + 0.0266 capacity pm_folding + macromolecule b1897 (P31678) in the cytosol. production reaction for b1897 (µmol), no gene assigned.
- macromolecule b1897 (P31678) [cytosol] + 19.2139 fwd efficiency TRE6PP_enzyme [cytosol] => 0.266 compartment density for c [cytosol] + 0.266 compartment density for cell [cell]. TRE6PP_enzyme concentration (µmol), encoded by otsB.
- 0.001 N-Formylmethionyl-tRNA [cytosol] + 1.009 GTP [cytosol] + 1.515 H2O [cytosol] + 0.047 L-Alanyl-tRNA(Ala) [cytosol] + 0.003 L-Cysteinyl-tRNA(Cys) [cytosol] + 0.026 L-Aspartyl-tRNA(Asp) [cytosol] + 0.032 L-Glutamyl-tRNA(Glu) [cytosol] + 0.012 L-Phenylalanyl-tRNA(Phe) [cytosol] + 0.048 Glycyl-tRNA(Gly) [cytosol] + 0.013 L-Histidyl-tRNA(His) [cytosol] + 0.042 L-Isoleucyl-tRNA(Ile) [cytosol] + 0.022 L-Lysine-tRNA (Lys) [cytosol] + 0.048 L-Leucyl-tRNA(Leu) [cytosol] + 0.017 L-Methionyl-tRNA (Met) [cytosol] + 0.019 L-Asparaginyl-tRNA(Asn) [cytosol] + 0.019 L-Prolyl-tRNA(Pro) [cytosol] + 0.024 L-Glutaminyl-tRNA(Gln) [cytosol] + 0.028 L-Arginyl-tRNA(Arg) [cytosol] + 0.029 L-Seryl-tRNA(Ser) [cytosol] + 0.019 L-Threonyl-tRNA(Thr) [cytosol] + 0.038 L-Valyl-tRNA(Val) [cytosol] + 0.004 L-Tryptophanyl-tRNA(Trp) [cytosol] + 0.014 L-Tyrosyl-tRNA(Tyr) [cytosol] + 0.504 ATP [cytosol] => 0.018 TRNA(Met) [cytosol] + 0.001 L-Methionine [cytosol] + 0.001 Formate [cytosol] + 1.009 GDP [cytosol] + 1.513 Phosphate [cytosol] + 2.018 H+ [cytosol] + 0.047 TRNA(Ala) [cytosol] + 0.003 TRNA(Cys) [cytosol] + 0.026 TRNA(Asp) [cytosol] + 0.032 TRNA (Glu) [cytosol] + 0.012 TRNA(Phe) [cytosol] + 0.048 TRNA(Gly) [cytosol] + 0.013 TRNA(His) [cytosol] + 0.042 TRNA(Ile) [cytosol] + 0.022 TRNA(Lys) [cytosol] + 0.048 TRNA(Leu) [cytosol] + 0.019 TRNA Asn C10H17O10PR2 [cytosol] + 0.019 TRNA(Pro) [cytosol] + 0.024 TRNA(Gln) [cytosol] + 0.028 TRNA(Arg) [cytosol] + 0.029 TRNA(Ser) [cytosol] + 0.019 TRNA(Thr) [cytosol] + 0.038 TRNA(Val) [cytosol] + 0.004 TRNA(Trp) [cytosol] + 0.014 TRNA(Tyr) [cytosol] + 0.504 capacity pm_translation [cytosol] + 0.504 ADP [cytosol] + 0.0504 capacity pm_folding [cytosol] + macromolecule b1900 (P0AAF3) [inner membrane]. production reaction for b1900 (µmol), no gene assigned.
- 2 macromolecule b1900 (P0AAF3) [inner membrane] + 50 macromolecule b1901 (P02924) [inner membrane] + 2 macromolecule b4460 (P0AE26) [inner membrane] + 39.6 fwd efficiency ARBabcpp_enzyme [cytosol] => 18.114 compartment density for im [inner membrane] + 18.114 compartment density for cell [cell]. ARBabcpp_enzyme concentration (µmol), encoded by araG and araF and araH.
- 0.001 N-Formylmethionyl-tRNA [cytosol] + 0.659 GTP [cytosol] + 2.306 H2O [cytosol] + 0.038 L-Alanyl-tRNA(Ala) [cytosol] + 0.001 L-Cysteinyl-tRNA(Cys) [cytosol] + 0.021 L-Aspartyl-tRNA(Asp) [cytosol] + 0.021 L-Glutamyl-tRNA(Glu) [cytosol] + 0.013 L-Phenylalanyl-tRNA(Phe) [cytosol] + 0.03 Glycyl-tRNA(Gly) [cytosol] + 0.004 L-Histidyl-tRNA(His) [cytosol] + 0.017 L-Isoleucyl-tRNA(Ile) [cytosol] + 0.032 L-Lysine-tRNA (Lys) [cytosol] + 0.023 L-Leucyl-tRNA(Leu) [cytosol] + 0.013 L-Methionyl-tRNA (Met) [cytosol] + 0.01 L-Asparaginyl-tRNA(Asn) [cytosol] + 0.015 L-Prolyl-tRNA(Pro) [cytosol] + 0.012 L-Glutaminyl-tRNA(Gln) [cytosol] + 0.008 L-Arginyl-tRNA(Arg) [cytosol] + 0.016 L-Seryl-tRNA(Ser) [cytosol] + 0.017 L-Threonyl-tRNA(Thr) [cytosol] + 0.027 L-Valyl-tRNA(Val) [cytosol] + 0.005 L-Tryptophanyl-tRNA(Trp) [cytosol] + 0.006 L-Tyrosyl-tRNA(Tyr) [cytosol] + 1.645 ATP [cytosol] => 0.014 TRNA(Met) [cytosol] + 0.001 L-Methionine [cytosol] + 0.001 Formate [cytosol] + 0.659 GDP [cytosol] + 2.304 Phosphate [cytosol] + 2.634 H+ [cytosol] + 0.038 TRNA(Ala) [cytosol] + 0.001 TRNA(Cys) [cytosol] + 0.021 TRNA(Asp) [cytosol] + 0.021 TRNA (Glu) [cytosol] + 0.013 TRNA(Phe) [cytosol] + 0.03 TRNA(Gly) [cytosol] + 0.004 TRNA(His) [cytosol] + 0.017 TRNA(Ile) [cytosol] + 0.032 TRNA(Lys) [cytosol] + 0.023 TRNA(Leu) [cytosol] + 0.01 TRNA Asn C10H17O10PR2 [cytosol] + 0.015 TRNA(Pro) [cytosol] + 0.012 TRNA(Gln) [cytosol] + 0.008 TRNA(Arg) [cytosol] + 0.016 TRNA(Ser) [cytosol] + 0.017 TRNA(Thr) [cytosol] + 0.027 TRNA(Val) [cytosol] + 0.005 TRNA(Trp) [cytosol] + 0.006 TRNA(Tyr) [cytosol] + 0.329 capacity pm_translation [cytosol] + 1.645 ADP [cytosol] + 0.0329 capacity pm_folding [cytosol] + 0.329 capacity pm_secretion [cytosol] + macromolecule b1901 (P02924) [inner membrane]. production reaction for b1901 (µmol), no gene assigned.
- 0.001 N-Formylmethionyl-tRNA [cytosol] + 0.807 GTP [cytosol] + 1.212 H2O [cytosol] + 0.047 L-Alanyl-tRNA(Ala) [cytosol] + 0.003 L-Cysteinyl-tRNA(Cys) [cytosol] + 0.008 L-Aspartyl-tRNA(Asp) [cytosol] + 0.005 L-Glutamyl-tRNA(Glu) [cytosol] + 0.026 L-Phenylalanyl-tRNA(Phe) [cytosol] + 0.043 Glycyl-tRNA(Gly) [cytosol] + 0.008 L-Histidyl-tRNA(His) [cytosol] + 0.025 L-Isoleucyl-tRNA(Ile) [cytosol] + 0.007 L-Lysine-tRNA (Lys) [cytosol] + 0.069 L-Leucyl-tRNA(Leu) [cytosol] + 0.013 L-Methionyl-tRNA (Met) [cytosol] + 0.008 L-Asparaginyl-tRNA(Asn) [cytosol] + 0.015 L-Prolyl-tRNA(Pro) [cytosol] + 0.011 L-Glutaminyl-tRNA(Gln) [cytosol] + 0.013 L-Arginyl-tRNA(Arg) [cytosol] + 0.024 L-Seryl-tRNA(Ser) [cytosol] + 0.023 L-Threonyl-tRNA(Thr) [cytosol] + 0.037 L-Valyl-tRNA(Val) [cytosol] + 0.006 L-Tryptophanyl-tRNA(Trp) [cytosol] + 0.012 L-Tyrosyl-tRNA(Tyr) [cytosol] + 0.403 ATP [cytosol] => 0.014 TRNA(Met) [cytosol] + 0.001 L-Methionine [cytosol] + 0.001 Formate [cytosol] + 0.807 GDP [cytosol] + 1.21 Phosphate [cytosol] + 1.614 H+ [cytosol] + 0.047 TRNA(Ala) [cytosol] + 0.003 TRNA(Cys) [cytosol] + 0.008 TRNA(Asp) [cytosol] + 0.005 TRNA (Glu) [cytosol] + 0.026 TRNA(Phe) [cytosol] + 0.043 TRNA(Gly) [cytosol] + 0.008 TRNA(His) [cytosol] + 0.025 TRNA(Ile) [cytosol] + 0.007 TRNA(Lys) [cytosol] + 0.069 TRNA(Leu) [cytosol] + 0.008 TRNA Asn C10H17O10PR2 [cytosol] + 0.015 TRNA(Pro) [cytosol] + 0.011 TRNA(Gln) [cytosol] + 0.013 TRNA(Arg) [cytosol] + 0.024 TRNA(Ser) [cytosol] + 0.023 TRNA(Thr) [cytosol] + 0.037 TRNA(Val) [cytosol] + 0.006 TRNA(Trp) [cytosol] + 0.012 TRNA(Tyr) [cytosol] + 0.403 capacity pm_translation [cytosol] + 0.403 ADP [cytosol] + 0.0403 capacity pm_folding [cytosol] + macromolecule b1907 (P0AAD4) [inner membrane]. production reaction for b1907 (µmol), no gene assigned.
- macromolecule b1907 (P0AAD4) [inner membrane] + 15.84 fwd efficiency TYRt2rpp_iso2_enzyme [cytosol] + 15.84 rev efficiency TYRt2rpp_iso2_enzyme [cytosol] => 0.403 compartment density for im [inner membrane] + 0.403 compartment density for cell [cell]. TYRt2rpp_iso2_enzyme concentration (µmol), encoded by tyrP.
- 0.001 N-Formylmethionyl-tRNA + 0.365 GTP + 0.549 H2O + 0.026 L-Alanyl-tRNA(Ala) + 0.001 L-Cysteinyl-tRNA(Cys) + 0.006 L-Aspartyl-tRNA(Asp) + 0.005 L-Glutamyl-tRNA(Glu) + 0.013 L-Phenylalanyl-tRNA(Phe) + 0.005 Glycyl-tRNA(Gly) + 0.002 L-Histidyl-tRNA(His) + 0.012 L-Isoleucyl-tRNA(Ile) + 0.004 L-Lysine-tRNA (Lys) + 0.024 L-Leucyl-tRNA(Leu) + 0.006 L-Methionyl-tRNA (Met) + 0.003 L-Asparaginyl-tRNA(Asn) + 0.007 L-Prolyl-tRNA(Pro) + 0.005 L-Glutaminyl-tRNA(Gln) + 0.009 L-Arginyl-tRNA(Arg) + 0.009 L-Seryl-tRNA(Ser) + 0.011 L-Threonyl-tRNA(Thr) + 0.019 L-Valyl-tRNA(Val) + 0.011 L-Tryptophanyl-tRNA(Trp) + 0.004 L-Tyrosyl-tRNA(Tyr) + 0.182 ATP => 0.007 TRNA(Met) + 0.001 L-Methionine + 0.001 Formate + 0.365 GDP + 0.547 Phosphate + 0.73 H+ + 0.026 TRNA(Ala) + 0.001 TRNA(Cys) + 0.006 TRNA(Asp) + 0.005 TRNA (Glu) + 0.013 TRNA(Phe) + 0.005 TRNA(Gly) + 0.002 TRNA(His) + 0.012 TRNA(Ile) + 0.004 TRNA(Lys) + 0.024 TRNA(Leu) + 0.003 TRNA Asn C10H17O10PR2 + 0.007 TRNA(Pro) + 0.005 TRNA(Gln) + 0.009 TRNA(Arg) + 0.009 TRNA(Ser) + 0.011 TRNA(Thr) + 0.019 TRNA(Val) + 0.011 TRNA(Trp) + 0.004 TRNA(Tyr) + 0.182 capacity pm_translation + 0.182 ADP + 0.0182 capacity pm_folding + macromolecule b1912 (P0ABF8) in the cytosol. production reaction for b1912 (µmol), no gene assigned.
- macromolecule b1912 (P0ABF8) [cytosol] + 13.8125 fwd efficiency PGSA160_enzyme [cytosol] => 0.182 compartment density for c [cytosol] + 0.182 compartment density for cell [cell]. PGSA160_enzyme concentration (µmol), encoded by pgsA.
- macromolecule b1912 (P0ABF8) [cytosol] + 13.8125 fwd efficiency PGSA161_enzyme [cytosol] => 0.182 compartment density for c [cytosol] + 0.182 compartment density for cell [cell]. PGSA161_enzyme concentration (µmol), encoded by pgsA.
- macromolecule b1912 (P0ABF8) [cytosol] + 13.8125 fwd efficiency PGSA120_enzyme [cytosol] => 0.182 compartment density for c [cytosol] + 0.182 compartment density for cell [cell]. PGSA120_enzyme concentration (µmol), encoded by pgsA.
- macromolecule b1912 (P0ABF8) [cytosol] + 13.8125 fwd efficiency PGSA181_enzyme [cytosol] => 0.182 compartment density for c [cytosol] + 0.182 compartment density for cell [cell]. PGSA181_enzyme concentration (µmol), encoded by pgsA.
- macromolecule b1912 (P0ABF8) [cytosol] + 13.8125 fwd efficiency PGSA140_enzyme [cytosol] => 0.182 compartment density for c [cytosol] + 0.182 compartment density for cell [cell]. PGSA140_enzyme concentration (µmol), encoded by pgsA.
- macromolecule b1912 (P0ABF8) [cytosol] + 13.8125 fwd efficiency PGSA141_enzyme [cytosol] => 0.182 compartment density for c [cytosol] + 0.182 compartment density for cell [cell]. PGSA141_enzyme concentration (µmol), encoded by pgsA.
- macromolecule b1912 (P0ABF8) [cytosol] + 13.8125 fwd efficiency PGSA180_enzyme [cytosol] => 0.182 compartment density for c [cytosol] + 0.182 compartment density for cell [cell]. PGSA180_enzyme concentration (µmol), encoded by pgsA.
- 0.001 N-Formylmethionyl-tRNA [cytosol] + 0.501 GTP [cytosol] + 0.753 H2O [cytosol] + 0.022 L-Alanyl-tRNA(Ala) [cytosol] + 0.009 L-Aspartyl-tRNA(Asp) [cytosol] + 0.021 L-Glutamyl-tRNA(Glu) [cytosol] + 0.011 L-Phenylalanyl-tRNA(Phe) [cytosol] + 0.018 Glycyl-tRNA(Gly) [cytosol] + 0.005 L-Histidyl-tRNA(His) [cytosol] + 0.018 L-Isoleucyl-tRNA(Ile) [cytosol] + 0.013 L-Lysine-tRNA (Lys) [cytosol] + 0.026 L-Leucyl-tRNA(Leu) [cytosol] + 0.005 L-Methionyl-tRNA (Met) [cytosol] + 0.006 L-Asparaginyl-tRNA(Asn) [cytosol] + 0.012 L-Prolyl-tRNA(Pro) [cytosol] + 0.017 L-Glutaminyl-tRNA(Gln) [cytosol] + 0.019 L-Arginyl-tRNA(Arg) [cytosol] + 0.011 L-Seryl-tRNA(Ser) [cytosol] + 0.015 L-Threonyl-tRNA(Thr) [cytosol] + 0.021 L-Valyl-tRNA(Val) [cytosol] + 0.001 L-Tyrosyl-tRNA(Tyr) [cytosol] + 0.25 ATP [cytosol] => 0.006 TRNA(Met) [cytosol] + 0.001 L-Methionine [cytosol] + 0.001 Formate [cytosol] + 0.501 GDP [cytosol] + 0.751 Phosphate [cytosol] + 1.002 H+ [cytosol] + 0.022 TRNA(Ala) [cytosol] + 0.009 TRNA(Asp) [cytosol] + 0.021 TRNA (Glu) [cytosol] + 0.011 TRNA(Phe) [cytosol] + 0.018 TRNA(Gly) [cytosol] + 0.005 TRNA(His) [cytosol] + 0.018 TRNA(Ile) [cytosol] + 0.013 TRNA(Lys) [cytosol] + 0.026 TRNA(Leu) [cytosol] + 0.006 TRNA Asn C10H17O10PR2 [cytosol] + 0.012 TRNA(Pro) [cytosol] + 0.017 TRNA(Gln) [cytosol] + 0.019 TRNA(Arg) [cytosol] + 0.011 TRNA(Ser) [cytosol] + 0.015 TRNA(Thr) [cytosol] + 0.021 TRNA(Val) [cytosol] + 0.001 TRNA(Tyr) [cytosol] + 0.25 capacity pm_translation [cytosol] + 0.25 ADP [cytosol] + 0.025 capacity pm_folding [cytosol] + macromolecule b1917 (P37774) [inner membrane]. production reaction for b1917 (µmol), no gene assigned.
- 2 macromolecule b1917 (P37774) [inner membrane] + 2 macromolecule b1918 (P0AFT2) [inner membrane] + 50 macromolecule b1920 (P0AEM9) [inner membrane] + 0.396 fwd efficiency CYSabcpp_enzyme [cytosol] => 14.244 compartment density for im [inner membrane] + 14.244 compartment density for cell [cell]. CYSabcpp_enzyme concentration (µmol), encoded by tcyN and tcyL and tcyJ.
- 0.001 N-Formylmethionyl-tRNA [cytosol] + 0.445 GTP [cytosol] + 0.669 H2O [cytosol] + 0.024 L-Alanyl-tRNA(Ala) [cytosol] + 0.004 L-Aspartyl-tRNA(Asp) [cytosol] + 0.009 L-Glutamyl-tRNA(Glu) [cytosol] + 0.012 L-Phenylalanyl-tRNA(Phe) [cytosol] + 0.012 Glycyl-tRNA(Gly) [cytosol] + 0.001 L-Histidyl-tRNA(His) [cytosol] + 0.021 L-Isoleucyl-tRNA(Ile) [cytosol] + 0.004 L-Lysine-tRNA (Lys) [cytosol] + 0.033 L-Leucyl-tRNA(Leu) [cytosol] + 0.009 L-Methionyl-tRNA (Met) [cytosol] + 0.005 L-Asparaginyl-tRNA(Asn) [cytosol] + 0.013 L-Prolyl-tRNA(Pro) [cytosol] + 0.014 L-Glutaminyl-tRNA(Gln) [cytosol] + 0.012 L-Arginyl-tRNA(Arg) [cytosol] + 0.017 L-Seryl-tRNA(Ser) [cytosol] + 0.013 L-Threonyl-tRNA(Thr) [cytosol] + 0.007 L-Valyl-tRNA(Val) [cytosol] + 0.005 L-Tryptophanyl-tRNA(Trp) [cytosol] + 0.007 L-Tyrosyl-tRNA(Tyr) [cytosol] + 0.222 ATP [cytosol] => 0.01 TRNA(Met) [cytosol] + 0.001 L-Methionine [cytosol] + 0.001 Formate [cytosol] + 0.445 GDP [cytosol] + 0.667 Phosphate [cytosol] + 0.89 H+ [cytosol] + 0.024 TRNA(Ala) [cytosol] + 0.004 TRNA(Asp) [cytosol] + 0.009 TRNA (Glu) [cytosol] + 0.012 TRNA(Phe) [cytosol] + 0.012 TRNA(Gly) [cytosol] + 0.001 TRNA(His) [cytosol] + 0.021 TRNA(Ile) [cytosol] + 0.004 TRNA(Lys) [cytosol] + 0.033 TRNA(Leu) [cytosol] + 0.005 TRNA Asn C10H17O10PR2 [cytosol] + 0.013 TRNA(Pro) [cytosol] + 0.014 TRNA(Gln) [cytosol] + 0.012 TRNA(Arg) [cytosol] + 0.017 TRNA(Ser) [cytosol] + 0.013 TRNA(Thr) [cytosol] + 0.007 TRNA(Val) [cytosol] + 0.005 TRNA(Trp) [cytosol] + 0.007 TRNA(Tyr) [cytosol] + 0.222 capacity pm_translation [cytosol] + 0.222 ADP [cytosol] + 0.0222 capacity pm_folding [cytosol] + macromolecule b1918 (P0AFT2) [inner membrane]. production reaction for b1918 (µmol), no gene assigned.
- 0.001 N-Formylmethionyl-tRNA + 0.657 GTP + 0.987 H2O + 0.04 L-Alanyl-tRNA(Ala) + 0.003 L-Cysteinyl-tRNA(Cys) + 0.015 L-Aspartyl-tRNA(Asp) + 0.024 L-Glutamyl-tRNA(Glu) + 0.011 L-Phenylalanyl-tRNA(Phe) + 0.03 Glycyl-tRNA(Gly) + 0.008 L-Histidyl-tRNA(His) + 0.018 L-Isoleucyl-tRNA(Ile) + 0.01 L-Lysine-tRNA (Lys) + 0.044 L-Leucyl-tRNA(Leu) + 0.007 L-Methionyl-tRNA (Met) + 0.013 L-Asparaginyl-tRNA(Asn) + 0.018 L-Prolyl-tRNA(Pro) + 0.011 L-Glutaminyl-tRNA(Gln) + 0.014 L-Arginyl-tRNA(Arg) + 0.013 L-Seryl-tRNA(Ser) + 0.017 L-Threonyl-tRNA(Thr) + 0.022 L-Valyl-tRNA(Val) + 0.001 L-Tryptophanyl-tRNA(Trp) + 0.009 L-Tyrosyl-tRNA(Tyr) + 0.001 Pyridoxal 5'-phosphate + 0.328 ATP => 0.008 TRNA(Met) + 0.001 L-Methionine + 0.001 Formate + 0.657 GDP + 0.985 Phosphate + 1.314 H+ + 0.04 TRNA(Ala) + 0.003 TRNA(Cys) + 0.015 TRNA(Asp) + 0.024 TRNA (Glu) + 0.011 TRNA(Phe) + 0.03 TRNA(Gly) + 0.008 TRNA(His) + 0.018 TRNA(Ile) + 0.01 TRNA(Lys) + 0.044 TRNA(Leu) + 0.013 TRNA Asn C10H17O10PR2 + 0.018 TRNA(Pro) + 0.011 TRNA(Gln) + 0.014 TRNA(Arg) + 0.013 TRNA(Ser) + 0.017 TRNA(Thr) + 0.022 TRNA(Val) + 0.001 TRNA(Trp) + 0.009 TRNA(Tyr) + 0.328 capacity pm_translation + 0.328 ADP + 0.0328 capacity pm_folding + macromolecule b1919 (P76316) in the cytosol. production reaction for b1919 (µmol), no gene assigned.
- 2 macromolecule b1919 (P76316) [cytosol] + 63.7402 fwd efficiency CYSDDS_enzyme [cytosol] => 0.656 compartment density for c [cytosol] + 0.656 compartment density for cell [cell]. CYSDDS_enzyme concentration (µmol), encoded by dcyD.
- 0.001 N-Formylmethionyl-tRNA [cytosol] + 0.533 GTP [cytosol] + 1.865 H2O [cytosol] + 0.023 L-Alanyl-tRNA(Ala) [cytosol] + 0.023 L-Aspartyl-tRNA(Asp) [cytosol] + 0.015 L-Glutamyl-tRNA(Glu) [cytosol] + 0.008 L-Phenylalanyl-tRNA(Phe) [cytosol] + 0.026 Glycyl-tRNA(Gly) [cytosol] + 0.002 L-Histidyl-tRNA(His) [cytosol] + 0.009 L-Isoleucyl-tRNA(Ile) [cytosol] + 0.026 L-Lysine-tRNA (Lys) [cytosol] + 0.03 L-Leucyl-tRNA(Leu) [cytosol] + 0.006 L-Methionyl-tRNA (Met) [cytosol] + 0.008 L-Asparaginyl-tRNA(Asn) [cytosol] + 0.005 L-Prolyl-tRNA(Pro) [cytosol] + 0.012 L-Glutaminyl-tRNA(Gln) [cytosol] + 0.011 L-Arginyl-tRNA(Arg) [cytosol] + 0.012 L-Seryl-tRNA(Ser) [cytosol] + 0.017 L-Threonyl-tRNA(Thr) [cytosol] + 0.024 L-Valyl-tRNA(Val) [cytosol] + 0.003 L-Tryptophanyl-tRNA(Trp) [cytosol] + 0.006 L-Tyrosyl-tRNA(Tyr) [cytosol] + 1.33 ATP [cytosol] => 0.007 TRNA(Met) [cytosol] + 0.001 L-Methionine [cytosol] + 0.001 Formate [cytosol] + 0.533 GDP [cytosol] + 1.863 Phosphate [cytosol] + 2.13 H+ [cytosol] + 0.023 TRNA(Ala) [cytosol] + 0.023 TRNA(Asp) [cytosol] + 0.015 TRNA (Glu) [cytosol] + 0.008 TRNA(Phe) [cytosol] + 0.026 TRNA(Gly) [cytosol] + 0.002 TRNA(His) [cytosol] + 0.009 TRNA(Ile) [cytosol] + 0.026 TRNA(Lys) [cytosol] + 0.03 TRNA(Leu) [cytosol] + 0.008 TRNA Asn C10H17O10PR2 [cytosol] + 0.005 TRNA(Pro) [cytosol] + 0.012 TRNA(Gln) [cytosol] + 0.011 TRNA(Arg) [cytosol] + 0.012 TRNA(Ser) [cytosol] + 0.017 TRNA(Thr) [cytosol] + 0.024 TRNA(Val) [cytosol] + 0.003 TRNA(Trp) [cytosol] + 0.006 TRNA(Tyr) [cytosol] + 0.266 capacity pm_translation [cytosol] + 1.33 ADP [cytosol] + 0.0266 capacity pm_folding [cytosol] + 0.266 capacity pm_secretion [cytosol] + macromolecule b1920 (P0AEM9) [inner membrane]. production reaction for b1920 (µmol), no gene assigned.
- 0.001 N-Formylmethionyl-tRNA + 0.567 GTP + 0.852 H2O + 0.032 L-Alanyl-tRNA(Ala) + 0.002 L-Cysteinyl-tRNA(Cys) + 0.019 L-Aspartyl-tRNA(Asp) + 0.015 L-Glutamyl-tRNA(Glu) + 0.015 L-Phenylalanyl-tRNA(Phe) + 0.021 Glycyl-tRNA(Gly) + 0.011 L-Histidyl-tRNA(His) + 0.014 L-Isoleucyl-tRNA(Ile) + 0.018 L-Lysine-tRNA (Lys) + 0.027 L-Leucyl-tRNA(Leu) + 0.008 L-Methionyl-tRNA (Met) + 0.012 L-Asparaginyl-tRNA(Asn) + 0.019 L-Prolyl-tRNA(Pro) + 0.008 L-Glutaminyl-tRNA(Gln) + 0.007 L-Arginyl-tRNA(Arg) + 0.015 L-Seryl-tRNA(Ser) + 0.012 L-Threonyl-tRNA(Thr) + 0.013 L-Valyl-tRNA(Val) + 0.003 L-Tryptophanyl-tRNA(Trp) + 0.012 L-Tyrosyl-tRNA(Tyr) + 0.283 ATP => 0.009 TRNA(Met) + 0.001 L-Methionine + 0.001 Formate + 0.567 GDP + 0.85 Phosphate + 1.134 H+ + 0.032 TRNA(Ala) + 0.002 TRNA(Cys) + 0.019 TRNA(Asp) + 0.015 TRNA (Glu) + 0.015 TRNA(Phe) + 0.021 TRNA(Gly) + 0.011 TRNA(His) + 0.014 TRNA(Ile) + 0.018 TRNA(Lys) + 0.027 TRNA(Leu) + 0.012 TRNA Asn C10H17O10PR2 + 0.019 TRNA(Pro) + 0.008 TRNA(Gln) + 0.007 TRNA(Arg) + 0.015 TRNA(Ser) + 0.012 TRNA(Thr) + 0.013 TRNA(Val) + 0.003 TRNA(Trp) + 0.012 TRNA(Tyr) + 0.283 capacity pm_translation + 0.283 ADP + 0.0283 capacity pm_folding + macromolecule b1967 (P31658) in the cytosol. production reaction for b1967 (µmol), no gene assigned.
- 2 macromolecule b1967 (P31658) [cytosol] + 9.504 fwd efficiency GLYOX3_enzyme [cytosol] => 0.566 compartment density for c [cytosol] + 0.566 compartment density for cell [cell]. GLYOX3_enzyme concentration (µmol), encoded by hchA.
- 0.001 N-Formylmethionyl-tRNA [cytosol] + 0.877 GTP [cytosol] + 1.317 H2O [cytosol] + 0.049 L-Alanyl-tRNA(Ala) [cytosol] + 0.005 L-Cysteinyl-tRNA(Cys) [cytosol] + 0.009 L-Aspartyl-tRNA(Asp) [cytosol] + 0.014 L-Glutamyl-tRNA(Glu) [cytosol] + 0.034 L-Phenylalanyl-tRNA(Phe) [cytosol] + 0.045 Glycyl-tRNA(Gly) [cytosol] + 0.005 L-Histidyl-tRNA(His) [cytosol] + 0.029 L-Isoleucyl-tRNA(Ile) [cytosol] + 0.008 L-Lysine-tRNA (Lys) [cytosol] + 0.056 L-Leucyl-tRNA(Leu) [cytosol] + 0.018 L-Methionyl-tRNA (Met) [cytosol] + 0.008 L-Asparaginyl-tRNA(Asn) [cytosol] + 0.015 L-Prolyl-tRNA(Pro) [cytosol] + 0.014 L-Glutaminyl-tRNA(Gln) [cytosol] + 0.022 L-Arginyl-tRNA(Arg) [cytosol] + 0.029 L-Seryl-tRNA(Ser) [cytosol] + 0.024 L-Threonyl-tRNA(Thr) [cytosol] + 0.03 L-Valyl-tRNA(Val) [cytosol] + 0.011 L-Tryptophanyl-tRNA(Trp) [cytosol] + 0.013 L-Tyrosyl-tRNA(Tyr) [cytosol] + 0.438 ATP [cytosol] => 0.019 TRNA(Met) [cytosol] + 0.001 L-Methionine [cytosol] + 0.001 Formate [cytosol] + 0.877 GDP [cytosol] + 1.315 Phosphate [cytosol] + 1.754 H+ [cytosol] + 0.049 TRNA(Ala) [cytosol] + 0.005 TRNA(Cys) [cytosol] + 0.009 TRNA(Asp) [cytosol] + 0.014 TRNA (Glu) [cytosol] + 0.034 TRNA(Phe) [cytosol] + 0.045 TRNA(Gly) [cytosol] + 0.005 TRNA(His) [cytosol] + 0.029 TRNA(Ile) [cytosol] + 0.008 TRNA(Lys) [cytosol] + 0.056 TRNA(Leu) [cytosol] + 0.008 TRNA Asn C10H17O10PR2 [cytosol] + 0.015 TRNA(Pro) [cytosol] + 0.014 TRNA(Gln) [cytosol] + 0.022 TRNA(Arg) [cytosol] + 0.029 TRNA(Ser) [cytosol] + 0.024 TRNA(Thr) [cytosol] + 0.03 TRNA(Val) [cytosol] + 0.011 TRNA(Trp) [cytosol] + 0.013 TRNA(Tyr) [cytosol] + 0.438 capacity pm_translation [cytosol] + 0.438 ADP [cytosol] + 0.0438 capacity pm_folding [cytosol] + macromolecule b1981 (P76350) [inner membrane]. production reaction for b1981 (µmol), no gene assigned.
- macromolecule b1981 (P76350) [inner membrane] + 15.84 fwd efficiency SKMt2pp_enzyme [cytosol] => 0.438 compartment density for im [inner membrane] + 0.438 compartment density for cell [cell]. SKMt2pp_enzyme concentration (µmol), encoded by shiA.